One subsystem of AGORA2 Escherichia coli EC1734, a genome-scale metabolic model of Escherichia coli EC1734, version 2.01: 20 reactions and 17 genes.

1. 1-deoxy-D-xylulose 5-phosphate synthase, EC 4.1.3.37
   Glyceraldehyde 3-phosphate + H+ + Pyruvate -> CO2 + 1-deoxy-D-xylulose 5-phosphate  (cytosol)
   Genes: 1005536.3.602.peg
   MetaNetX MNXR55306

2. 1-deoxy-D-xylulose reductoisomerase, reversible, EC 1.1.1.267
   1-deoxy-D-xylulose 5-phosphate + H+ + NADPH <-> 2-C-methyl-D-erythritol 4-phosphate + NADP+  (cytosol)
   Genes: ECEC1734_RS23860 or WP_000811924.1
   MetaNetX MNXR1818

3. 2-C-methyl-D-erythritol 4-phosphate cytidylyltransferase, EC 2.7.7.60
   2-C-methyl-D-erythritol 4-phosphate + CTP + H+ -> 4-(cytidine 5-diphospho)-2-C-methyl-D-erythritol + Diphosphate  (cytosol)
   Genes: ECEC1734_RS08400 or WP_000246158.1
   MetaNetX MNXR69431

4. 4-(cytidine 5-diphospho)-2-C-methyl-D-erythritol kinase, EC 2.7.1.148
   4-(cytidine 5-diphospho)-2-C-methyl-D-erythritol + ATP -> 2-phospho-4-(cytidine 5-diphospho)-2-C-methyl-D-erythritol + ADP + H+  (cytosol)
   Genes: ECEC1734_RS20985
   MetaNetX MNXR1102

5. 2-C-methyl-D-erythritol 2,4-cyclodiphosphate synthase, EC 4.6.1.12
   2-phospho-4-(cytidine 5-diphospho)-2-C-methyl-D-erythritol -> 2-C-methyl-D-erythritol 2,4-cyclodiphosphate + CMP  (cytosol)
   Genes: ECEC1734_RS08405 or WP_001219242.1
   MetaNetX MNXR3474

6. 2C-methyl-D-erythritol 2,4 cyclodiphosphate dehydratase, EC 1.17.7.1
   2-C-methyl-D-erythritol 2,4-cyclodiphosphate + NADH -> 1-hydroxy-2-methyl-2-(E)-butenyl 4-diphosphate + H2O + NAD+  (cytosol)
   Genes: ECEC1734_RS09470
   MetaNetX MNXR55700

7. 1-hydroxy-2-methyl-2-(E)-butenyl 4-diphosphate reductase (dmpp), EC 1.17.1.2
   1-hydroxy-2-methyl-2-(E)-butenyl 4-diphosphate + H+ + NADH -> Dimethylallyl diphosphate + H2O + NAD+  (cytosol)
   Genes: ECEC1734_RS24555 or WP_001166395.1
   MetaNetX MNXR68731

8. Dimethylallyl-diphosphate:aspulvinone-E dimethylallyltransferase
   Aspulvinone E + 2 Dimethylallyl diphosphate <-> Aspulvinone H + 2 Diphosphate  (cytosol)
   Genes: ECEC1734_RS01190

9. 4-hydroxy-3-methylbut-2-enyl diphosphate reductase (NADP), reversible, EC 1.17.1.2
   1-hydroxy-2-methyl-2-(E)-butenyl 4-diphosphate + H+ + NADPH <-> Dimethylallyl diphosphate + H2O + NADP+  (cytosol)
   Genes: ECEC1734_RS24555 or WP_001166395.1
   MetaNetX MNXR71767

10. dimethylallyl-diphosphate:leachianone-G 2-dimethylallyltransferase
   Dimethylallyl diphosphate + Leachianone G <-> Diphosphate + Sophoraflavanone G  (cytosol)
   Genes: ECEC1734_RS00460

11. dimethylallyl-diphosphate:naringenin 8-dimethylallyltransferase
   Dimethylallyl diphosphate + Naringenin <-> Flavaprenin + Diphosphate  (cytosol)
   Genes: ECEC1734_RS01790

12. 1-hydroxy-2-methyl-2-(E)-butenyl 4-diphosphate reductase (ipdp), EC 1.17.1.2
   1-hydroxy-2-methyl-2-(E)-butenyl 4-diphosphate + H+ + NADH -> H2O + Isopentenyl diphosphate + NAD+  (cytosol)
   Genes: WP_001166395.1 or ECEC1734_RS24555
   MetaNetX MNXR55660

13. geranylgeranyltranstransferase, EC 2.5.1.81
   2-trans,6-trans,10-trans-geranylgeranyl diphosphate(3-) + Isopentenyl diphosphate -> all-trans-Pentaprenyl diphosphate + Diphosphate  (cytosol)
   Genes: ECEC1734_RS06115 or WP_001047341.1
   MetaNetX MNXR71442

14. trans-pentaprenyltranstransferase, EC 2.5.1.90
   Isopentenyl diphosphate + all-trans-Pentaprenyl diphosphate -> all-trans-Hexaprenyl diphosphate + Diphosphate  (cytosol)
   Genes: WP_001047341.1 or ECEC1734_RS06115
   MetaNetX MNXR74519

15. trans-hexaprenyltranstransferase, EC 2.5.1.30
   all-trans-Hexaprenyl diphosphate + Isopentenyl diphosphate -> all-trans-Heptaprenyl diphosphate + Diphosphate  (cytosol)
   Genes: WP_001047341.1 or ECEC1734_RS06115
   MetaNetX MNXR69238

16. all-trans-Heptaprenyltransferase, EC 2.5.1.90
   all-trans-Heptaprenyl diphosphate + Isopentenyl diphosphate -> all-trans-Octaprenyl diphosphate + Diphosphate  (cytosol)
   Genes: WP_001047341.1 or ECEC1734_RS06115
   MetaNetX MNXR74518

17. prenyl transferase, EC 2.5.1.30
   Farnesyl diphosphate + 4 Isopentenyl diphosphate -> all-trans-Heptaprenyl diphosphate + 4 Diphosphate  (cytosol)

18. isopentenyl-diphosphateNAD(P)+ oxidoreductase, EC 1.17.1.2
   1-hydroxy-2-methyl-2-(E)-butenyl 4-diphosphate + H+ + NADPH -> H2O + Isopentenyl diphosphate + NADP+  (cytosol)
   Genes: WP_001166395.1 or ECEC1734_RS24555
   MetaNetX MNXR57060

19. S-prenyl-L-cysteine:oxygen oxidoreductase
   H2O + O2 + Prenyl-L-cysteine -> L-cysteine + Hydrogen peroxide + Prenal  (cytosol)
   Genes: WP_001301936.1

20. solanesyl-diphosphate:4-hydroxybenzoate nonaprenyltransferase
   4-hydroxybenzoate + all-trans-Nonaprenyl diphosphate; solanesyl diphosphate <-> Nonaprenyl-4-hydroxybenzoate + Diphosphate  (cytosol)
   Genes: ECEC1734_RS01190

Subsystem: Terpenoid backbone biosynthesis